Cardiolipin Biosynthesis CL(10:0/i-15:0/16:0/i-18:0) (SMP0181400, PW183092)

Organism: Homo sapiens
Category: Metabolite Pathway / Metabolic

Description
Cardiolipin (CL) is an important component of the inner mitochondrial membrane where it constitutes about 20% of the total lipid composition. It is essential for the optimal function of numerous enzymes that are involved in mitochondrial energy metabolism (Wikipedia). Cardiolipin biosynthesis occurs mainly in the mitochondria, but there also exists an alternative synthesis route for CDP-diacylglycerol that takes place in the endoplasmic reticulum. This second route may supplement this pathway. All membrane-localized enzymes are coloured dark green in the image. First, dihydroxyacetone phosphate (or glycerone phosphate) from glycolysis is used by the cytosolic enzyme glycerol-3-phosphate dehydrogenase [NAD(+)] to synthesize sn-glycerol 3-phosphate. Second, the mitochondrial outer membrane enzyme glycerol-3-phosphate acyltransferase esterifies an acyl-group to the sn-1 position of sn-glycerol 3-phosphate to form 1-acyl-sn-glycerol 3-phosphate (lysophosphatidic acid or LPA). Third, the enzyme 1-acyl-sn-glycerol-3-phosphate acyltransferase converts LPA into phosphatidic acid (PA or 1,2-diacyl-sn-glycerol 3-phosphate) by esterifying an acyl-group to the sn-2 position of the glycerol backbone. PA is then transferred to the inner mitochondrial membrane to continue cardiolipin synthesis. Fourth, magnesium-dependent phosphatidate cytidylyltransferase catalyzes the conversion of PA into CDP-diacylglycerol. Fifth, CDP-diacylglycerol--glycerol-3-phosphate 3-phosphatidyltransferase synthesizes phosphatidylglycerophosphate (PGP). Sixth, phosphatidylglycerophosphatase and protein-tyrosine phosphatase dephosphorylates PGP to form phosphatidylglycerol (PG). Last, cardiolipin synthase catalyzes the synthesis of cardiolipin by transferring a phosphatidyl group from a second CDP-diacylglycerol to PG. It requires a divalent metal cation cofactor.

Proteins
Glycerol-3-phosphate dehydrogenase [NAD(+)], cytoplasmic (GPD1, P21695); 1-Acyl-sn-glycerol-3-phosphate acyltransferase epsilon (AGPAT5, Q9NUQ2); Phosphatidate cytidylyltransferase 2 (CDS2, O95674); CDP-diacylglycerol--glycerol-3-phosphate 3-phosphatidyltransferase, mitochondrial (PGS1, Q32NB8); Phosphatidylglycerophosphatase and protein-tyrosine phosphatase 1 (PTPMT1, Q8WUK0); Cardiolipin synthase (CRLS1, Q9UJA2); Glycerol-3-phosphate acyltransferase

Genes in the diagram
GPAM

Metabolites
Coenzyme A; Cytidine monophosphate; Cytidine triphosphate; Decanoyl-CoA; Dihydroxyacetone phosphate; Glycerol 3-phosphate; Hydrogen Ion; Isopentadecanoyl-CoA; LysoPA(10:0/0:0); NAD; NADH; PA(10:0/i-15:0); PG(16:0/16:0); Phosphate; Pyrophosphate; Water

Reactions among these elements
1. Dihydroxyacetone phosphate + NADH => Glycerol 3-phosphate + NAD; enzyme: Glycerol-3-phosphate dehydrogenase [NAD(+)], cytoplasmic (GPD1)
2. Decanoyl-CoA + Glycerol 3-phosphate => Coenzyme A + LysoPA(10:0/0:0); enzyme: Glycerol-3-phosphate acyltransferase (GPAM), glycerol-3-phosphate acyltransferase
3. LysoPA(10:0/0:0) + Isopentadecanoyl-CoA => Coenzyme A + PA(10:0/i-15:0); enzyme: 1-Acyl-sn-glycerol-3-phosphate acyltransferase epsilon

References
PMID 16678169, PMID 21173190, PMID 22409430, PMID 16460752, PMID 24549054, PMID 7772607, PMID 14702039, PMID 17974005